iIS312_Epimastigote (SBRG/bigg_models_data): *Pyrimidine Metabolism
Organism: an organism or community that the file does not name
15 reactions and 10 genes.

1. dUTP diphosphatase, EC 3.6.1.-, 3.6.1.23, 3.6.1.9
   dUTP + H2O → dUMP + H+ + Diphosphate  (mitochondria)
   Genes: TCDM_01832

2. deoxyuridine kinase (ATP:Deoxyuridine), EC 2.7.1.145, 2.7.1.21
   ATP C10H12N5O13P3 + Deoxyuridine ⇌ ADP C10H12N5O10P2 + dUMP + H+  (mitochondria)
   Genes: TCDM_09578

3. dUTP diphosphatase, EC 3.6.1.-, 3.6.1.23, 3.6.1.9
   dUTP + H2O → dUMP + H + Diphosphate  (nucleus)
   Genes: TCDM_01832

4. thymidine kinase (ATP:thymidine), EC 2.7.1.145, 2.7.1.21
   ATP C10H12N5O13P3 + Thymidine → ADP C10H12N5O10P2 + dTMP + H+  (mitochondria)
   Genes: TCDM_09578

5. uracil phosphoribosyltransferase
   5-Phospho-alpha-D-ribose 1-diphosphate + Uracil ⇌ Diphosphate + UMP  (cytosol)
   Genes: TCDM_07304

6. CTP synthase (NH3)
   ATP + Ammonium + UTP → ADP + CTP + 2 H + Phosphate  (nucleus)
   Genes: TCDM_01016

7. CTP synthase (glutamine)
   ATP + L Glutamine + H2O + UTP → ADP + CTP + L Glutamate + 2 H + Phosphate  (nucleus)
   Genes: TCDM_01016

8. pseudouridylate synthase
   Alpha-D-Ribose 5-phosphate + Uracil → H2O + Pseudouridine 5 phosphate  (cytosol)
   Genes: TCDM_03187 or TCDM_05356 or TCDM_07113 or TCDM_07812

9. cytidylate kinase (CMP), EC 2.7.4.14, 2.7.4.25
   ATP C10H12N5O13P3 + CMP ⇌ ADP C10H12N5O10P2 + CDP  (cytosol)

10. cytidylate kinase (CMP), EC 2.7.4.14, 2.7.4.25
   ATP + CMP ⇌ ADP + CDP  (nucleus)

11. cytidylate kinase (dCMP), EC 2.7.4.13, 2.7.4.14, 2.7.4.25
   ATP C10H12N5O13P3 + dCMP ⇌ ADP C10H12N5O10P2 + dCDP  (cytosol)

12. dCMP deaminase
   dCMP + H2O + H+ ⇌ dUMP + Ammonium  (cytosol)

13. thymidylate synthase, EC 2.1.1.45
   dUMP + 5 10 Methylenetetrahydrofolate → 7 8 Dihydrofolate + dTMP  (cytosol)
   Genes: TCDM_01885

14. dihydrofolate reductase, EC 1.5.1.3
   7 8 Dihydrofolate + H+ + Nicotinamide adenine dinucleotide phosphate - reduced ⇌ Nicotinamide adenine dinucleotide phosphate + 5 6 7 8 Tetrahydrofolate  (cytosol)
   Genes: TCDM_01885

15. dTMP kinase, EC 2.7.4.12, 2.7.4.13, 2.7.4.9
   ATP C10H12N5O13P3 + dTMP ⇌ ADP C10H12N5O10P2 + dTDP  (cytosol)
   Genes: TCDM_07688